H. sapiens Recon 1 (pascalaldo/bigg_models_data): Taurine and hypotaurine metabolism
Organism: Homo sapiens
7 reactions and 5 genes.

- Cysteamine + O2 → 2 H+ + Hypotaurine in the cytosol. Cysteamine oxygenase (EC 1.13.11.19), no gene assigned.
- 2 H+ + 2 Hypotaurine + O2 → 2 Taurine in the cytosol. Hypotaurine oxidase, no gene assigned. PMID 15189131.
- Sodium [cytosol] + Taurine [cytosol] ⇌ Sodium [peroxisome] + Taurine [peroxisome]. taurine transport (sodium symport) (cytosol to peroxisome), encoded by SLC6A6. PMID 8010975.
- L-Cysteine + O2 → 3-Sulfino-L-alanine + 2 H+ in the cytosol. cysteine oxidase (EC 1.13.11.20), encoded by CDO1. PMID 14514920.
- 3-Sulfino-L-alanine + H+ → CO2 + Hypotaurine in the cytosol. _3-Sulfino-L-alanine carboxy-lyase (EC 4.1.1.15), encoded by (GAD2) or (CSAD) or (GAD1) or (GAD1).
- 2 3-Sulfino-L-alanine + 2 H+ + O2 → 2 L-Cysteate in the cytosol. cysteinesulfinic acid oxidase, no gene assigned.
- L-Cysteate + H+ → CO2 + Taurine in the cytosol. _3-Sulfoalanine carboxy-lyase (EC 4.1.1.15), encoded by (GAD1) or (GAD1) or (GAD2) or (CSAD).

Genes: GAD2, CSAD, GAD1, CDO1, SLC6A6